Pathway: Carbon metabolism - Yersinia aleksiciae
KEGG pathway yak01200
Organism: Yersinia aleksiciae (Prokaryotes > Bacteria > Enterobacteria > Yersinia)
Derived from the reference map by orthology, which does not show that the pathway is active here.
Class: Pathway map

Citrate cycle (TCA cycle, Krebs cycle) (module M00009, complete in this genome)
1) Acetyl-CoA + Oxaloacetate <=> Citrate. Citrate + CoA <=> Acetyl-CoA + H2O + Oxaloacetate (R00351, EC 2.3.3.1). Catalysed by citrate synthase: gltA (ACZ76_15215).
2) Citrate => Isocitrate. Citrate <=> cis-Aconitate + H2O (R01325, EC 4.2.1.3). Catalysed by aconitate hydratase 2 / 2-methylisocitrate dehydratase: ACZ76_12625. Then: Isocitrate <=> cis-Aconitate + H2O (R01900, EC 4.2.1.3). Catalysed by aconitate hydratase 2 / 2-methylisocitrate dehydratase: ACZ76_12625. Alternatively: Citrate <=> Isocitrate (R01324, EC 4.2.1.3). Catalysed by aconitate hydratase 2 / 2-methylisocitrate dehydratase: ACZ76_12625.
3) Isocitrate => 2-Oxoglutarate. Isocitrate + NADP+ <=> Oxalosuccinate + NADPH + H+ (R01899, EC 1.1.1.42). Catalysed by isocitrate dehydrogenase: ACZ76_17450. Then: Oxalosuccinate <=> 2-Oxoglutarate + CO2 (R00268, EC 1.1.1.42). Catalysed by isocitrate dehydrogenase: ACZ76_17450. Alternatively: Isocitrate + NADP+ <=> 2-Oxoglutarate + CO2 + NADPH + H+ (R00267, EC 1.1.1.42). Catalysed by isocitrate dehydrogenase: ACZ76_17450.
4) 2-Oxoglutarate + Enzyme N6-(lipoyl)lysine => [Dihydrolipoyllysine-residue succinyltransferase] S-succinyldihydrolipoyllysine. 2-Oxoglutarate + Thiamin diphosphate <=> 3-Carboxy-1-hydroxypropyl-ThPP + CO2 (R00621, EC 1.2.4.2). Catalysed by 2-oxoglutarate dehydrogenase E1 component: ACZ76_15240. Then: 3-Carboxy-1-hydroxypropyl-ThPP + Enzyme N6-(lipoyl)lysine <=> [Dihydrolipoyllysine-residue succinyltransferase] S-succinyldihydrolipoyllysine + Thiamin diphosphate (R03316, EC 1.2.4.2). Catalysed by 2-oxoglutarate dehydrogenase E1 component: ACZ76_15240. Alternatively: 2-Oxoglutarate + Enzyme N6-(lipoyl)lysine <=> [Dihydrolipoyllysine-residue succinyltransferase] S-succinyldihydrolipoyllysine + CO2 (R01700, EC 1.2.4.2). Catalysed by 2-oxoglutarate dehydrogenase E1 component: ACZ76_15240.
5) [Dihydrolipoyllysine-residue succinyltransferase] S-succinyldihydrolipoyllysine => Succinyl-CoA + Enzyme N6-(dihydrolipoyl)lysine. Succinyl-CoA + Enzyme N6-(dihydrolipoyl)lysine <=> CoA + [Dihydrolipoyllysine-residue succinyltransferase] S-succinyldihydrolipoyllysine (R02570, EC 2.3.1.61). Catalysed by 2-oxoglutarate dehydrogenase E2 component (dihydrolipoamide succinyltransferase): ACZ76_15245.
6) Enzyme N6-(dihydrolipoyl)lysine => Enzyme N6-(lipoyl)lysine. Enzyme N6-(dihydrolipoyl)lysine + NAD+ <=> Enzyme N6-(lipoyl)lysine + NADH + H+ (R07618, EC 1.8.1.4). Catalysed by dihydrolipoyl dehydrogenase: ACZ76_09805, ACZ76_12605.
7) Succinyl-CoA <=> Succinate. ATP + Succinate + CoA <=> ADP + Orthophosphate + Succinyl-CoA (R00405, EC 6.2.1.5). Catalysed by succinyl-CoA synthetase alpha subunit: ACZ76_15255; succinyl-CoA synthetase beta subunit: sucC (ACZ76_15250).
8) Succinate <=> Fumarate. Quinone + Succinate <=> Hydroquinone + Fumarate (R02164, EC 1.3.5.1). Catalysed by succinate dehydrogenase flavoprotein subunit: sdhA (ACZ76_15230); succinate dehydrogenase iron-sulfur subunit: sdhB (ACZ76_15235); succinate dehydrogenase cytochrome b subunit: ACZ76_15220; succinate dehydrogenase membrane anchor subunit: sdhD (ACZ76_15225); succinate dehydrogenase flavoprotein subunit: ACZ76_11065; succinate dehydrogenase iron-sulfur subunit: ACZ76_11060; succinate dehydrogenase subunit C: ACZ76_11055; succinate dehydrogenase subunit D: ACZ76_11050.
9) Fumarate <=> (S)-Malate. (S)-Malate <=> Fumarate + H2O (R01082, EC 4.2.1.2). Catalysed by fumarate hydratase, class I: ACZ76_13210.
10) (S)-Malate <=> Oxaloacetate. (S)-Malate + NAD+ <=> Oxaloacetate + NADH + H+ (R00342, EC 1.1.1.37). Catalysed by malate dehydrogenase: ACZ76_11360.

Pentose phosphate pathway, non-oxidative phase, fructose-6P => ribose-5P (module M00007, complete in this genome)
1) D-Fructose 6-phosphate + D-Glyceraldehyde 3-phosphate <=> D-Erythrose 4-phosphate + D-Xylulose 5-phosphate (R01067, EC 2.2.1.1). Catalysed by transketolase: ACZ76_05220, ACZ76_13300, ACZ76_13305.
2) D-Erythrose 4-phosphate + D-Fructose 6-phosphate <=> Sedoheptulose 7-phosphate + D-Glyceraldehyde 3-phosphate. Sedoheptulose 7-phosphate + D-Glyceraldehyde 3-phosphate <=> D-Erythrose 4-phosphate + D-Fructose 6-phosphate (R08575, EC 2.2.1.2). Catalysed by transaldolase: ACZ76_12170.
3) Sedoheptulose 7-phosphate + D-Glyceraldehyde 3-phosphate <=> D-Ribose 5-phosphate + D-Xylulose 5-phosphate (R01641, EC 2.2.1.1). Catalysed by transketolase: ACZ76_05220, ACZ76_13300, ACZ76_13305.
4) D-Xylulose 5-phosphate <=> D-Ribulose 5-phosphate. D-Ribulose 5-phosphate <=> D-Xylulose 5-phosphate (R01529, EC 5.1.3.1). Catalysed by ribulose-phosphate 3-epimerase: ACZ76_08015.
5) D-Ribulose 5-phosphate <=> D-Ribose 5-phosphate. D-Ribose 5-phosphate <=> D-Ribulose 5-phosphate (R01056, EC 5.3.1.6). Catalysed by ribose 5-phosphate isomerase A: ACZ76_05170; ribose 5-phosphate isomerase B: ACZ76_12930.

Glyoxylate cycle (module M00012, complete in this genome)
1) Acetyl-CoA + Oxaloacetate <=> Citrate. Reaction R00351 (gltA), as in step 1 of module M00009.
2) Citrate => cis-Aconitate. Reaction R01325 (ACZ76_12625), as in step 2 of module M00009.
3) cis-Aconitate => Isocitrate. Reaction R01900 (ACZ76_12625), as in step 2 of module M00009.
4) Isocitrate => Glyoxylate. Isocitrate <=> Succinate + Glyoxylate (R00479, EC 4.1.3.1). Catalysed by isocitrate/methylisocitrate lyase: ACZ76_07335.
5) Acetyl-CoA + Glyoxylate <=> (S)-Malate. (S)-Malate + CoA <=> Acetyl-CoA + H2O + Glyoxylate (R00472, EC 2.3.3.9). Catalysed by malate synthase: ACZ76_07340.
6) (S)-Malate <=> Oxaloacetate. Reaction R00342 (ACZ76_11360), as in step 10 of module M00009.

Glycine cleavage system (module M00621, complete in this genome)
1) Glycine + Lipoylprotein <=> [Protein]-S8-aminomethyldihydrolipoyllysine + CO2 (R03425, EC 1.4.4.2). Catalysed by glycine cleavage system P protein (glycine dehydrogenase): ACZ76_05120.
2) [Protein]-S8-aminomethyldihydrolipoyllysine + Tetrahydrofolate <=> Dihydrolipoylprotein + 5,10-Methylenetetrahydrofolate + Ammonia (R04125, EC 2.1.2.10). Catalysed by glycine cleavage system T protein (aminomethyltransferase): gcvT (ACZ76_05130).
3) Dihydrolipoylprotein => Lipoylprotein. Dihydrolipoylprotein + NAD+ <=> Lipoylprotein + NADH + H+ (R03815, EC 1.8.1.4). Catalysed by dihydrolipoyl dehydrogenase: ACZ76_09805, ACZ76_12605.
4) From the substrate of step 2: Glycine + Tetrahydrofolate => Ammonia + 5,10-Methylenetetrahydrofolate. Glycine + Tetrahydrofolate + NAD+ <=> 5,10-Methylenetetrahydrofolate + Ammonia + CO2 + NADH + H+ (R01221, EC 1.4.1.27). Catalysed by glycine cleavage system P protein (glycine dehydrogenase): ACZ76_05120; dihydrolipoyl dehydrogenase: ACZ76_09805, ACZ76_12605; glycine cleavage system T protein (aminomethyltransferase): gcvT; glycine cleavage system H protein: ACZ76_05125.

Serine biosynthesis, glycerate-3P => serine (module M00020, complete in this genome)
1) 3-Phospho-D-glycerate => 3-Phosphonooxypyruvate. 3-Phospho-D-glycerate + NAD+ <=> 3-Phosphonooxypyruvate + NADH + H+ (R01513, EC 1.1.1.95). Catalysed by D-3-phosphoglycerate dehydrogenase / 2-oxoglutarate reductase: ACZ76_05165.
2) 3-Phosphonooxypyruvate => O-Phospho-L-serine. O-Phospho-L-serine + 2-Oxoglutarate <=> 3-Phosphonooxypyruvate + L-Glutamate (R04173, EC 2.6.1.52). Catalysed by phosphoserine aminotransferase: ACZ76_16505.
3) O-Phospho-L-serine => L-Serine. O-Phospho-L-serine + H2O <=> L-Serine + Orthophosphate (R00582, EC 3.1.3.3). Catalysed by phosphoserine phosphatase: serB (ACZ76_12055).

Cysteine biosynthesis, serine => cysteine (module M00021, complete in this genome)
1) L-Serine => O-Acetyl-L-serine. L-Serine + Acetyl-CoA <=> O-Acetyl-L-serine + CoA (R00586, EC 2.3.1.30). Catalysed by serine O-acetyltransferase: cysE (ACZ76_09595).
2) O-Acetyl-L-serine + Hydrogen sulfide => L-Cysteine. O-Acetyl-L-serine + Hydrogen sulfide <=> L-Cysteine + Acetate (R00897, EC 2.5.1.47). Catalysed by cysteine synthase: ACZ76_03155, ACZ76_14055.

Phosphate acetyltransferase-acetate kinase pathway, acetyl-CoA => acetate (module M00579, complete in this genome)
1) Acetyl-CoA <=> Acetyl phosphate. Acetyl-CoA + Orthophosphate <=> CoA + Acetyl phosphate (R00230, EC 2.3.1.8). Catalysed by phosphate acetyltransferase: ACZ76_15445.
2) Acetyl phosphate <=> Acetate. ATP + Acetate <=> ADP + Acetyl phosphate (R00315, EC 2.7.2.1). Catalysed by acetate kinase: ACZ76_15450.

Reductive pentose phosphate cycle (Calvin cycle) (module M00165, partly present)
1) CO2 + D-Ribulose 1,5-bisphosphate => 3-Phospho-D-glycerate. Reaction R00024. No gene is listed for this step.
2) 3-Phospho-D-glycerate <=> 3-Phospho-D-glyceroyl phosphate. ATP + 3-Phospho-D-glycerate <=> ADP + 3-Phospho-D-glyceroyl phosphate (R01512, EC 2.7.2.3). Catalysed by phosphoglycerate kinase: ACZ76_05205.
3) 3-Phospho-D-glyceroyl phosphate <=> D-Glyceraldehyde 3-phosphate. Reaction R01061 or R01063. No gene is listed for this step.
4) D-Glyceraldehyde 3-phosphate <=> Glycerone phosphate (R01015, EC 5.3.1.1). Catalysed by triosephosphate isomerase (TIM): ACZ76_09645.
5) D-Glyceraldehyde 3-phosphate + Glycerone phosphate <=> D-Fructose 1,6-bisphosphate. D-Fructose 1,6-bisphosphate <=> Glycerone phosphate + D-Glyceraldehyde 3-phosphate (R01068, EC 4.1.2.13). Catalysed by fructose-bisphosphate aldolase, class II: ACZ76_05200.
6) D-Fructose 1,6-bisphosphate => D-Fructose 6-phosphate. D-Fructose 1,6-bisphosphate + H2O <=> D-Fructose 6-phosphate + Orthophosphate (R00762, EC 3.1.3.11). Catalysed by fructose-1,6-bisphosphatase II: ACZ76_09735; fructose-1,6-bisphosphatase I: ACZ76_11340.
7) D-Fructose 6-phosphate + D-Glyceraldehyde 3-phosphate <=> D-Erythrose 4-phosphate + D-Xylulose 5-phosphate. Reaction R01067 (ACZ76_05220, ACZ76_13300, ACZ76_13305), as in step 1 of module M00007.
8) D-Erythrose 4-phosphate + Glycerone phosphate => Sedoheptulose 1,7-bisphosphate. Sedoheptulose 1,7-bisphosphate <=> Glycerone phosphate + D-Erythrose 4-phosphate (R01829, EC 4.1.2.13). Catalysed by fructose-bisphosphate aldolase, class II: ACZ76_05200.
9) From the product of step 7: D-Erythrose 4-phosphate + D-Fructose 6-phosphate <=> Sedoheptulose 7-phosphate + D-Glyceraldehyde 3-phosphate. Reaction R08575 (ACZ76_12170), as in step 2 of module M00007.
10) From the product of step 8: Sedoheptulose 1,7-bisphosphate => Sedoheptulose 7-phosphate. Reaction R01845. No gene is listed for this step.
11) Sedoheptulose 7-phosphate + D-Glyceraldehyde 3-phosphate <=> D-Ribose 5-phosphate + D-Xylulose 5-phosphate. Reaction R01641 (ACZ76_05220, ACZ76_13300, ACZ76_13305), as in step 3 of module M00007.
12) D-Ribose 5-phosphate <=> D-Ribulose 5-phosphate. Reaction R01056 (ACZ76_05170, ACZ76_12930), as in step 5 of module M00007.
13) From the product of step 11: D-Xylulose 5-phosphate <=> D-Ribulose 5-phosphate. Reaction R01529 (ACZ76_08015), as in step 4 of module M00007.
14) D-Ribulose 5-phosphate => D-Ribulose 1,5-bisphosphate. Reaction R01523. No gene is listed for this step.

Pentose phosphate pathway (Pentose phosphate cycle) (module M00004, partly present)
1) beta-D-Glucose 6-phosphate => D-Glucono-1,5-lactone 6-phosphate. Reaction R02736 or R10907. No gene is listed for this step.
2) D-Glucono-1,5-lactone 6-phosphate => 6-Phospho-D-gluconate. D-Glucono-1,5-lactone 6-phosphate + H2O <=> 6-Phospho-D-gluconate (R02035, EC 3.1.1.31). Catalysed by 6-phosphogluconolactonase: ACZ76_02570, ACZ76_06760.
3) 6-Phospho-D-gluconate => D-Ribulose 5-phosphate. 6-Phospho-D-gluconate + NADP+ <=> D-Ribulose 5-phosphate + CO2 + NADPH + H+ (R01528, EC 1.1.1.44). Catalysed by 6-phosphogluconate dehydrogenase: ACZ76_01875. Alternatively: 6-Phospho-D-gluconate + NAD+ <=> D-Ribulose 5-phosphate + CO2 + NADH + H+ (R10221, EC 1.1.1.343). Catalysed by 6-phosphogluconate dehydrogenase: ACZ76_01875.
4) D-Ribulose 5-phosphate <=> D-Xylulose 5-phosphate. Reaction R01529 (ACZ76_08015), as in step 4 of module M00007.
5) From the product of step 3: D-Ribulose 5-phosphate <=> D-Ribose 5-phosphate. Reaction R01056 (ACZ76_05170, ACZ76_12930), as in step 5 of module M00007.
6) D-Ribose 5-phosphate + D-Xylulose 5-phosphate <=> Sedoheptulose 7-phosphate + D-Glyceraldehyde 3-phosphate. Reaction R01641 (ACZ76_05220, ACZ76_13300, ACZ76_13305), as in step 3 of module M00007.
7) Sedoheptulose 7-phosphate + D-Glyceraldehyde 3-phosphate <=> D-Erythrose 4-phosphate + D-Fructose 6-phosphate. Reaction R08575 (ACZ76_12170), as in step 2 of module M00007.
8) D-Erythrose 4-phosphate + D-Xylulose 5-phosphate <=> D-Fructose 6-phosphate + D-Glyceraldehyde 3-phosphate. Reaction R01067 (ACZ76_05220, ACZ76_13300, ACZ76_13305), as in step 1 of module M00007.
9) D-Fructose 6-phosphate <=> alpha-D-Glucose 6-phosphate. alpha-D-Glucose 6-phosphate <=> D-Fructose 6-phosphate (R13199, EC 5.3.1.9). Catalysed by glucose-6-phosphate isomerase: pgi (ACZ76_07300); glucose-6-phosphate isomerase, archaeal: ACZ76_14475, ACZ76_14480.
10) alpha-D-Glucose 6-phosphate <=> beta-D-Glucose 6-phosphate (R02739, EC 5.3.1.9). Catalysed by glucose-6-phosphate isomerase: pgi; glucose-6-phosphate isomerase, archaeal: ACZ76_14475, ACZ76_14480.

Glycolysis (Embden-Meyerhof pathway), glucose => pyruvate (module M00001, partly present)
1) alpha-D-Glucose => alpha-D-Glucose 6-phosphate. ATP + alpha-D-Glucose <=> ADP + alpha-D-Glucose 6-phosphate (R01786, EC 2.7.1.2). Catalysed by glucokinase: glk (ACZ76_03045).
2) alpha-D-Glucose 6-phosphate <=> D-Fructose 6-phosphate. Reaction R13199 (pgi, ACZ76_14475, ACZ76_14480), as in step 9 of module M00004.
3) D-Fructose 6-phosphate => D-Fructose 1,6-bisphosphate. ATP + D-Fructose 6-phosphate <=> ADP + D-Fructose 1,6-bisphosphate (R00756, EC 2.7.1.11). Catalysed by 6-phosphofructokinase 1: ACZ76_09630.
4) D-Fructose 1,6-bisphosphate <=> Glycerone phosphate + D-Glyceraldehyde 3-phosphate. Reaction R01068 (ACZ76_05200), as in step 5 of module M00165.
5) Glycerone phosphate <=> D-Glyceraldehyde 3-phosphate. Reaction R01015 (ACZ76_09645), as in step 4 of module M00165.
6) D-Glyceraldehyde 3-phosphate <=> 3-Phospho-D-glyceroyl phosphate. Reaction R01061 or R01063. No gene is listed for this step.
7) 3-Phospho-D-glyceroyl phosphate <=> 3-Phospho-D-glycerate. Reaction R01512 (ACZ76_05205), as in step 2 of module M00165.
8) 3-Phospho-D-glycerate <=> 2-Phospho-D-glycerate. 2-Phospho-D-glycerate <=> 3-Phospho-D-glycerate (R01518, EC 5.4.2.11, 5.4.2.12). Catalysed by 2,3-bisphosphoglycerate-dependent phosphoglycerate mutase: gpmA (ACZ76_15360); 2,3-bisphosphoglycerate-independent phosphoglycerate mutase: ACZ76_09570; 2,3-bisphosphoglycerate-dependent phosphoglycerate mutase: ACZ76_12125.
9) 2-Phospho-D-glycerate <=> Phosphoenolpyruvate. 2-Phospho-D-glycerate <=> Phosphoenolpyruvate + H2O (R00658, EC 4.2.1.11). Catalysed by enolase 1/2/3: eno (ACZ76_12855).
10) Phosphoenolpyruvate => Pyruvate. Reaction R00200. No gene is listed for this step.

C4-dicarboxylic acid cycle, phosphoenolpyruvate carboxykinase type (module M00170, partly present)
1) Phosphoenolpyruvate => Oxaloacetate. Orthophosphate + Oxaloacetate <=> H2O + Phosphoenolpyruvate + CO2 (R00345, EC 4.1.1.31). Catalysed by phosphoenolpyruvate carboxylase: ACZ76_09750.
2) Oxaloacetate <=> L-Aspartate. Reaction R00355. No gene is listed for this step.
3) L-Aspartate <=> Oxaloacetate. Reaction R00355. No gene is listed for this step.
4) Oxaloacetate => Phosphoenolpyruvate. ATP + Oxaloacetate <=> ADP + Phosphoenolpyruvate + CO2 (R00341, EC 4.1.1.49). Catalysed by phosphoenolpyruvate carboxykinase (ATP): ACZ76_08095.

Further reactions
* Acetyl-CoA => Malonyl-CoA. ATP + Acetyl-CoA + HCO3- <=> ADP + Orthophosphate + Malonyl-CoA (R00742, EC 6.4.1.2). Catalysed by acetyl-CoA carboxylase, biotin carboxylase subunit: ACZ76_06930; acetyl-CoA carboxylase carboxyl transferase subunit alpha: ACZ76_04570; acetyl-CoA carboxylase carboxyl transferase subunit beta: ACZ76_02645; acetyl-CoA carboxylase biotin carboxyl carrier protein: ACZ76_06925.
* 3-Hydroxypropionyl-CoA => Propenoyl-CoA. 3-Hydroxypropionyl-CoA <=> Propenoyl-CoA + H2O (R03045, EC 4.2.1.17). Catalysed by 3-hydroxyacyl-CoA dehydrogenase / enoyl-CoA hydratase / 3-hydroxybutyryl-CoA epimerase: fadJ (ACZ76_02780); 3-hydroxyacyl-CoA dehydrogenase / enoyl-CoA hydratase / 3-hydroxybutyryl-CoA epimerase / enoyl-CoA isomerase: fadB (ACZ76_10570).
* Crotonoyl-CoA <=> (S)-3-Hydroxybutanoyl-CoA. (S)-3-Hydroxybutanoyl-CoA <=> Crotonoyl-CoA + H2O (R03026, EC 4.2.1.17). Catalysed by 3-hydroxyacyl-CoA dehydrogenase / enoyl-CoA hydratase / 3-hydroxybutyryl-CoA epimerase: fadJ; 3-hydroxyacyl-CoA dehydrogenase / enoyl-CoA hydratase / 3-hydroxybutyryl-CoA epimerase / enoyl-CoA isomerase: fadB.
* (S)-3-Hydroxybutanoyl-CoA <=> Acetoacetyl-CoA. (S)-3-Hydroxybutanoyl-CoA + NAD+ <=> Acetoacetyl-CoA + NADH + H+ (R01975, EC 1.1.1.35). Catalysed by 3-hydroxyacyl-CoA dehydrogenase / enoyl-CoA hydratase / 3-hydroxybutyryl-CoA epimerase: fadJ; 3-hydroxyacyl-CoA dehydrogenase / enoyl-CoA hydratase / 3-hydroxybutyryl-CoA epimerase / enoyl-CoA isomerase: fadB.
* Hydrogen peroxide => Oxygen. 2 Hydrogen peroxide <=> Oxygen + 2 H2O (R00009, EC 1.11.1.6). Catalysed by catalase: ACZ76_15665.
* Glycine => L-Serine. 5,10-Methylenetetrahydrofolate + Glycine + H2O <=> Tetrahydrofolate + L-Serine (R00945, EC 2.1.2.1). Catalysed by glycine hydroxymethyltransferase: ACZ76_03865.
* (S)-Malate <=> Pyruvate. (S)-Malate + NAD+ <=> Pyruvate + CO2 + NADH + H+ (R00214, EC 1.1.1.38). Catalysed by malate dehydrogenase (oxaloacetate-decarboxylating): ACZ76_02000, ACZ76_05605.
* Acetate => Acetyl-CoA. ATP + Acetate + CoA <=> AMP + Diphosphate + Acetyl-CoA (R00235, EC 6.2.1.1). Catalysed by acetyl-CoA synthetase: ACZ76_10630.
* CO2 => Formate. CO2 + Hydrogen <=> Formate (R12754, EC 1.17.98.5). Catalysed by formate dehydrogenase (hydrogenase) / hydrogen-dependent carbon dioxide reductase: ACZ76_02080.
* 10-Formyltetrahydrofolate => 5,10-Methenyltetrahydrofolate. 5,10-Methenyltetrahydrofolate + H2O <=> 10-Formyltetrahydrofolate + H+ (R01655, EC 3.5.4.9). Catalysed by methylenetetrahydrofolate dehydrogenase (NADP+) / methenyltetrahydrofolate cyclohydrolase: ACZ76_14405.
* 5,10-Methenyltetrahydrofolate => 5,10-Methylenetetrahydrofolate. 5,10-Methylenetetrahydrofolate + NADP+ <=> 5,10-Methenyltetrahydrofolate + NADPH (R01220, EC 1.5.1.5). Catalysed by methylenetetrahydrofolate dehydrogenase (NADP+) / methenyltetrahydrofolate cyclohydrolase: ACZ76_14405.
* 5,10-Methylenetetrahydrofolate => 5-Methyltetrahydrofolate. 5-Methyltetrahydrofolate + NAD+ <=> 5,10-Methylenetetrahydrofolate + NADH + H+ (R07168, EC 1.5.1.54). Catalysed by methylenetetrahydrofolate reductase (NADH): metF (ACZ76_09660).
* 3-Oxopropanoate => Acetyl-CoA. 3-Oxopropanoate + CoA + NAD+ <=> Acetyl-CoA + CO2 + NADH + H+ (R00705, EC 1.2.1.18, 1.2.1.27). Catalysed by malonate-semialdehyde dehydrogenase (acetylating) / methylmalonate-semialdehyde dehydrogenase: ACZ76_08330.
* 3-Oxopropanoate => Acetyl-CoA. 3-Oxopropanoate + CoA + NADP+ <=> Acetyl-CoA + CO2 + NADPH + H+ (R00706, EC 1.2.1.18). Catalysed by malonate-semialdehyde dehydrogenase (acetylating) / methylmalonate-semialdehyde dehydrogenase: ACZ76_08330.
* 2-Dehydro-3-deoxy-D-gluconate => 2-Dehydro-3-deoxy-6-phospho-D-gluconate. ATP + 2-Dehydro-3-deoxy-D-gluconate <=> ADP + 2-Dehydro-3-deoxy-6-phospho-D-gluconate (R01541, EC 2.7.1.45). Catalysed by 2-dehydro-3-deoxygluconokinase: ACZ76_08480.
* 6-Phospho-D-gluconate => 2-Dehydro-3-deoxy-6-phospho-D-gluconate. 6-Phospho-D-gluconate <=> 2-Dehydro-3-deoxy-6-phospho-D-gluconate + H2O (R02036, EC 4.2.1.12). Catalysed by phosphogluconate dehydratase: ACZ76_15615.
* (S)-Malate <=> Pyruvate + CO2. (S)-Malate + NADP+ <=> Pyruvate + CO2 + NADPH + H+ (R00216, EC 1.1.1.40). Catalysed by malate dehydrogenase (oxaloacetate-decarboxylating)(NADP+): ACZ76_03325.
* (Z)-But-2-ene-1,2,3-tricarboxylate <=> (2S,3R)-3-Hydroxybutane-1,2,3-tricarboxylate. (2S,3R)-3-Hydroxybutane-1,2,3-tricarboxylate <=> (Z)-But-2-ene-1,2,3-tricarboxylate + H2O (R04425, EC 4.2.1.99). Catalysed by aconitate hydratase 2 / 2-methylisocitrate dehydratase: ACZ76_12625.
* Pyruvate => Acetyl-CoA. Pyruvate + CoA + NAD+ <=> Acetyl-CoA + CO2 + NADH + H+ (R00209, EC 1.2.1.104). Catalysed by pyruvate dehydrogenase E1 component: aceE (ACZ76_12595); dihydrolipoyl dehydrogenase: ACZ76_09805, ACZ76_12605; pyruvate dehydrogenase E2 component (dihydrolipoyllysine-residue acetyltransferase): aceF (ACZ76_12600).
* Crotonoyl-CoA => Butanoyl-CoA. Butanoyl-CoA + NAD+ <=> Crotonoyl-CoA + NADH + H+ (R01171, EC 1.3.1.44). Catalysed by enoyl-[acyl-carrier protein] reductase / trans-2-enoyl-CoA reductase (NAD+): ACZ76_08875.
* 2-Oxoglutarate => Succinyl-CoA. 2-Oxoglutarate + CoA + NAD+ <=> Succinyl-CoA + CO2 + NADH + H+ (R08549, EC 1.2.1.105). Catalysed by 2-oxoglutarate dehydrogenase E1 component: ACZ76_15240; dihydrolipoyl dehydrogenase: ACZ76_09805, ACZ76_12605; 2-oxoglutarate dehydrogenase E2 component (dihydrolipoamide succinyltransferase): ACZ76_15245.
* alpha-D-Glucose 6-phosphate <=> beta-D-Fructose 6-phosphate (R02740, EC 5.3.1.9). Catalysed by glucose-6-phosphate isomerase: pgi; glucose-6-phosphate isomerase, archaeal: ACZ76_14475, ACZ76_14480.
* L-Serine => Ammonia + Pyruvate. L-Serine <=> Pyruvate + Ammonia (R00220, EC 4.3.1.17, 4.3.1.19). Catalysed by L-serine dehydratase: ACZ76_00260, ACZ76_16235; threonine dehydratase: ACZ76_08515, ACZ76_09940.
* Formate => CO2. Formate + NAD+ <=> H+ + CO2 + NADH (R00519, EC 1.17.1.9). Catalysed by formate dehydrogenase major subunit: ACZ76_08690, ACZ76_08695; formate dehydrogenase iron-sulfur subunit: ACZ76_08700; formate dehydrogenase subunit gamma: ACZ76_08705.
* D-Gluconic acid => 6-Phospho-D-gluconate. ATP + D-Gluconic acid <=> ADP + 6-Phospho-D-gluconate (R01737, EC 2.7.1.12). Catalysed by gluconokinase: idnK (ACZ76_08270), idnK (ACZ76_15585).
* Formaldehyde => Formate. S-Formylglutathione + H2O <=> Formate + Glutathione (R00527, EC 3.1.2.12). Catalysed by S-formylglutathione hydrolase: ACZ76_02140.
* Formaldehyde => Formate. S-(Hydroxymethyl)glutathione + NAD+ <=> S-Formylglutathione + NADH + H+ (R06983, EC 1.1.1.284). Catalysed by S-(hydroxymethyl)glutathione dehydrogenase / alcohol dehydrogenase: ACZ76_02135.

Modules complete in this genome
* Serine biosynthesis, glycerate-3P => serine (M00020)
* Cysteine biosynthesis, serine => cysteine (M00021)
* Citrate cycle, first carbon oxidation, oxaloacetate => 2-oxoglutarate (M00010)
* Citrate cycle, second carbon oxidation, 2-oxoglutarate => oxaloacetate (M00011)
* Glyoxylate cycle (M00012)
* Pentose phosphate pathway, non-oxidative phase, fructose-6P => ribose-5P (M00007)
* Citrate cycle (TCA cycle, Krebs cycle) (M00009)
* Glycine cleavage system (M00621)
* Phosphate acetyltransferase-acetate kinase pathway, acetyl-CoA => acetate (M00579)
* CAM (Crassulacean acid metabolism), dark (M00168)
* Pyruvate oxidation, pyruvate => acetyl-CoA (M00307)
